One subsystem of SRR9206217.asm1 (Gibbons-Lab/2021_microbiome_course_data), a genome-scale metabolic model of an organism or community that the file does not name: 3 reactions and 3 genes.
The model file names no subsystems; reactions are grouped by the subsystem or pathway that their identifiers have in BiGG, VMH, KEGG or MetaCyc, so a group may be only a fragment of its pathway.

1. Myo-inositol 1-phosphatase
   H2O + 1D-myo-Inositol 1-phosphate => Myo-Inositol + Phosphate  (cytosol)
   Genes: k141_127_6

2. UDP-N-acetylglucosamine 1-carboxyvinyltransferase
   Phosphoenolpyruvate + UDP-N-acetyl-D-glucosamine => Phosphate + UDP-N-acetyl-3-O-(1-carboxyvinyl)-D-glucosamine  (cytosol)
   Genes: k141_58_3

3. UDP-N-acetylglucosamine-N-acetylmuramyl-(pentapeptide)pyrophosphoryl-undecaprenol N-acetylglucosamine transferase
   Undecaprenyl-diphospho-N-acetylmuramoyl-L-alanyl-gamma-D-glutamyl-L-lysyl-D-alanyl-D-alanine + UDP-N-acetyl-D-glucosamine <=> Undecaprenyl-diphospho-N-acetylmuramoyl-(N-acetylglucosamine)-L-alanyl-gamma-D-glutamyl-L-lysyl-D-alanyl-D-alanine + UDP + H+  (cytosol)
   Genes: k141_114_38

Genes: k141_127_6, k141_58_3, k141_114_38

Subsystem: Cell Wall/Membrane/Envelope Metabolism